One subsystem of Path2Models BMID000000141712, a genome-scale metabolic model of Enterococcus faecium (strain Aus0004): 2 reactions and 1 gene.
The model assigns no subsystems; reactions are grouped by the KEGG pathway of their KEGG reaction, so a group may be only a fragment of its pathway. Arrows are two-way because the pipeline did not curate directions.

- glycocholate + H2O <=> glycine + cholate in the intracellular. Glycocholate amidohydrolase (EC 3.5.1.24), encoded by EFAU004_01892. KEGG R05835.
- H2O + Taurocholate <=> taurine + cholate in the intracellular. Taurocholate amidohydrolase (EC 3.5.1.24), encoded by EFAU004_01892. KEGG R02797.

Subsystem: Primary bile acid biosynthesis